# Glycerolipid metabolism - Pasteurella multocida subsp. multocida 3480
KEGG pathway pul00561
Organism: Pasteurella multocida subsp. multocida 3480 (Prokaryotes > Bacteria > other Gammaproteobacteria > Pasteurella)
Projected from a reference pathway through KEGG orthologs, so not all of it need apply to this organism.
Class: Metabolism > Lipid metabolism

## Reactions
  sn-Glycerol 3-phosphate => 1-Acyl-sn-glycerol 3-phosphate. sn-Glycerol 3-phosphate + Acyl-CoA <=> 1-Acyl-sn-glycerol 3-phosphate + CoA (R00851, EC 2.3.1.15). Catalysed by glycerol-3-phosphate O-acyltransferase: NT08PM_2285.
  1-Acyl-sn-glycerol 3-phosphate => Phosphatidate. Phosphatidate + CoA <=> 1-Acyl-sn-glycerol 3-phosphate + Acyl-CoA (R02241, EC 2.3.1.51). Catalysed by 1-acyl-sn-glycerol-3-phosphate acyltransferase: NT08PM_1236.
  Glycerol => sn-Glycerol 3-phosphate. ATP + Glycerol <=> ADP + sn-Glycerol 3-phosphate (R00847, EC 2.7.1.30). Catalysed by glycerol kinase: NT08PM_1760.
  Acyl phosphate + sn-Glycerol 3-phosphate => 1-Acyl-sn-glycerol 3-phosphate. Acyl phosphate + sn-Glycerol 3-phosphate <=> 1-Acyl-sn-glycerol 3-phosphate + Orthophosphate (R12241, EC 2.3.1.275). Catalysed by acyl phosphate:glycerol-3-phosphate acyltransferase: NT08PM_2033.
  1,2-Diacyl-sn-glycerol => Phosphatidate. ATP + 1,2-Diacyl-sn-glycerol <=> ADP + Phosphatidate (R02240, EC 2.7.1.107). Catalysed by diacylglycerol kinase (ATP): NT08PM_1531.
  Glycerone => Glycerone phosphate. Phosphoenolpyruvate + Glycerone <=> Pyruvate + Glycerone phosphate (R01012, EC 2.7.1.121). Catalysed by phosphoenolpyruvate---glycerone phosphotransferase subunit DhaK: NT08PM_1982; phosphoenolpyruvate---glycerone phosphotransferase subunit DhaL: NT08PM_1981.
  D-Glycerate => 2-Phospho-D-glycerate. D-Glycerate + ATP <=> 2-Phospho-D-glycerate + ADP (R08572, EC 2.7.1.165). Catalysed by glycerate 2-kinase: NT08PM_2095.
  Acyl-[acyl-carrier protein] => Acyl phosphate. Acyl-[acyl-carrier protein] + Orthophosphate <=> Acyl phosphate + Acyl-carrier protein (R12240, EC 2.3.1.274). Catalysed by phosphate acyltransferase: NT08PM_1482.
